A KEGG organism pathway
Organism: Shewanella halotolerans (Prokaryotes > Bacteria > other Gammaproteobacteria > Shewanella)
Derived from the reference map by orthology, which does not show that the pathway is active here.
Only part of this genome's gene assignments is listed here.

Reaction sequence 1:
1. ADP => dADP. dADP + Thioredoxin disulfide + H2O <=> Thioredoxin + ADP (R02017, EC 1.17.4.1). Catalysed by ribonucleoside-diphosphate reductase alpha chain: nrdA (K0H81_10000); ribonucleoside-diphosphate reductase beta chain: nrdB (K0H81_10005).
2. dADP <=> dATP. ATP + dADP <=> ADP + dATP (R01137, EC 2.7.4.6). Catalysed by nucleoside-diphosphate kinase: ndk (K0H81_08135).
3. New starting compound: GDP => dGDP. dGDP + Thioredoxin disulfide + H2O <=> GDP + Thioredoxin (R02019, EC 1.17.4.1). Catalysed by ribonucleoside-diphosphate reductase alpha chain: nrdA; ribonucleoside-diphosphate reductase beta chain: nrdB.
4. dGDP <=> dGTP. ATP + dGDP <=> ADP + dGTP (R01857, EC 2.7.4.6). Catalysed by nucleoside-diphosphate kinase: ndk.
5. New starting compound: CDP => dCDP. dCDP + Thioredoxin disulfide + H2O <=> Thioredoxin + CDP (R02024, EC 1.17.4.1). Catalysed by ribonucleoside-diphosphate reductase alpha chain: nrdA; ribonucleoside-diphosphate reductase beta chain: nrdB.
6. dCDP <=> dCTP. ATP + dCDP <=> ADP + dCTP (R02326, EC 2.7.4.6). Catalysed by nucleoside-diphosphate kinase: ndk.
7. New starting compound: UDP <=> dUDP. dUDP + Thioredoxin disulfide + H2O <=> Thioredoxin + UDP (R02018, EC 1.17.4.1). Catalysed by ribonucleoside-diphosphate reductase alpha chain: nrdA; ribonucleoside-diphosphate reductase beta chain: nrdB.
8. dUDP <=> dUTP. ATP + dUDP <=> ADP + dUTP (R02331, EC 2.7.4.6). Catalysed by nucleoside-diphosphate kinase: ndk.

Reaction sequence 2:
1. UDP <=> dUDP. Reaction R02018 (nrdA, nrdB), as in step 7 of reaction sequence 1.
2. dUDP <=> dUTP. Reaction R02331 (ndk), as in step 8 of reaction sequence 1.
3. dUTP => dUMP. dUTP + H2O <=> dUMP + Diphosphate (R02100, EC 3.6.1.23). Catalysed by dUTP diphosphatase: dut (K0H81_18160).
4. dUMP => dTMP. dUMP + 5,10-Methylenetetrahydrofolate <=> Dihydrofolate + dTMP (R02101, EC 2.1.1.45). Catalysed by thymidylate synthase: K0H81_14910.
5. dTMP => dTDP. ATP + dTMP <=> ADP + dTDP (R02094, EC 2.7.4.9). Catalysed by dTMP kinase: tmk (K0H81_11955).
6. dTDP <=> dTTP. ATP + dTDP <=> ADP + dTTP (R02093, EC 2.7.4.6). Catalysed by nucleoside-diphosphate kinase: ndk.

Reaction sequence 3:
1. IMP => Xanthosine 5'-phosphate. IMP + NAD+ + H2O <=> Xanthosine 5'-phosphate + NADH + H+ (R01130, EC 1.1.1.205). Catalysed by IMP dehydrogenase: guaB (K0H81_13565).
2. Xanthosine 5'-phosphate => GMP. ATP + Xanthosine 5'-phosphate + Ammonia <=> AMP + Diphosphate + GMP (R01230, EC 6.3.5.2). Catalysed by GMP synthase (glutamine-hydrolysing): guaA (K0H81_13560). Alternatively: ATP + Xanthosine 5'-phosphate + L-Glutamine + H2O <=> AMP + Diphosphate + GMP + L-Glutamate (R01231, EC 6.3.5.2). Catalysed by GMP synthase (glutamine-hydrolysing): guaA.
3. GMP <=> GDP. ATP + GMP <=> ADP + GDP (R00332, EC 2.7.4.8). Catalysed by guanylate kinase: gmk (K0H81_18285).
4. GDP <=> GTP. ATP + GDP <=> ADP + GTP (R00330, EC 2.7.4.6). Catalysed by nucleoside-diphosphate kinase: ndk.

Reaction sequence 4:
1. UMP <=> UDP. ATP + UMP <=> ADP + UDP (R00158, EC 2.7.4.22). Catalysed by uridylate kinase: pyrH (K0H81_06460).
2. UDP <=> UTP. ATP + UDP <=> ADP + UTP (R00156, EC 2.7.4.6). Catalysed by nucleoside-diphosphate kinase: ndk.
3. UTP => CTP. ATP + UTP + Ammonia <=> ADP + Orthophosphate + CTP (R00571, EC 6.3.4.2). Catalysed by CTP synthase: K0H81_14035. Alternatively: ATP + UTP + L-Glutamine + H2O <=> ADP + Orthophosphate + CTP + L-Glutamate (R00573, EC 6.3.4.2). Catalysed by CTP synthase: K0H81_14035.
4. CTP <=> CDP. ATP + CDP <=> ADP + CTP (R00570, EC 2.7.4.6). Catalysed by nucleoside-diphosphate kinase: ndk.

Reaction sequence 5:
1. IMP => N6-(1,2-Dicarboxyethyl)-AMP. GTP + IMP + L-Aspartate <=> GDP + Orthophosphate + N6-(1,2-Dicarboxyethyl)-AMP (R01135, EC 6.3.4.4). Catalysed by adenylosuccinate synthase: K0H81_17130.
2. N6-(1,2-Dicarboxyethyl)-AMP => AMP. N6-(1,2-Dicarboxyethyl)-AMP <=> Fumarate + AMP (R01083, EC 4.3.2.2). Catalysed by adenylosuccinate lyase: purB (K0H81_12060).
3. AMP <=> ADP. ATP + AMP <=> 2 ADP (R00127, EC 2.7.4.3). Catalysed by adenylate kinase: adk (K0H81_08510).
4. ADP <=> ATP. ATP + NDP <=> ADP + Nucleoside triphosphate (R00331, EC 2.7.4.6). Catalysed by nucleoside-diphosphate kinase: ndk.

Reaction sequence 6 (genes listed for only part of it):
1. AMP => IMP. Reaction R00181.
2. IMP => Inosine. IMP + H2O <=> Inosine + Orthophosphate (R01126, EC 3.1.3.5, 3.1.3.-). Catalysed by 5'-nucleotidase: K0H81_13625; 5'-nucleotidase: K0H81_12315; 5'/3'-nucleotidase: surE (K0H81_14005); 5'-nucleotidase / UDP-sugar diphosphatase: ushA (K0H81_08970); GMP/IMP 5'-nucleotidase: yrfG (K0H81_00635).
3. From the substrate of step 1: AMP => Adenosine. AMP + H2O <=> Adenosine + Orthophosphate (R00183, EC 3.1.3.5). Catalysed by 5'-nucleotidase: K0H81_13625; 5'-nucleotidase: K0H81_12315; 5'/3'-nucleotidase: surE; 5'-nucleotidase / UDP-sugar diphosphatase: ushA.
4. Adenosine => Inosine. Adenosine + H2O <=> Inosine + Ammonia (R01560, EC 3.5.4.4). Catalysed by adenosine deaminase: add (K0H81_19545); purine-nucleoside/S-methyl-5'-thioadenosine phosphorylase / adenosine deaminase: pgeF (K0H81_04830).
5. Inosine <=> Hypoxanthine. Inosine + Orthophosphate <=> Hypoxanthine + alpha-D-Ribose 1-phosphate (R01863, EC 2.4.2.1). Catalysed by purine-nucleoside phosphorylase: deoD (K0H81_05575); purine-nucleoside/S-methyl-5'-thioadenosine phosphorylase / adenosine deaminase: pgeF.
6. Hypoxanthine => Xanthine. Reaction R01768 or R01769.
7. Xanthine => Urate. Reaction R02103 or R02107.

Reaction sequence 7 (genes listed for only part of it):
1. GMP => Guanosine. GMP + H2O <=> Guanosine + Orthophosphate (R01227, EC 3.1.3.5, 3.1.3.-). Catalysed by 5'-nucleotidase: K0H81_13625; 5'-nucleotidase: K0H81_12315; 5'/3'-nucleotidase: surE; 5'-nucleotidase / UDP-sugar diphosphatase: ushA; GMP/IMP 5'-nucleotidase: yrfG.
2. Guanosine <=> Guanine. Guanosine + Orthophosphate <=> Guanine + alpha-D-Ribose 1-phosphate (R02147, EC 2.4.2.1). Catalysed by purine-nucleoside phosphorylase: deoD; purine-nucleoside/S-methyl-5'-thioadenosine phosphorylase / adenosine deaminase: pgeF.
3. Guanine => Xanthine. Reaction R01676.
4. Xanthine => Urate. Reaction R02103 or R02107.

Further reactions:
* AMP => Adenine. AMP + H2O <=> Adenine + D-Ribose 5-phosphate (R00182, EC 3.2.2.4). Catalysed by pyrimidine/purine-5'-nucleotide nucleosidase: ppnN (K0H81_05910).
* Adenine <=> AMP. AMP + Diphosphate <=> Adenine + 5-Phospho-alpha-D-ribose 1-diphosphate (R00190, EC 2.4.2.7). Catalysed by adenine phosphoribosyltransferase: apt (K0H81_08480).
* Hypoxanthine => IMP. IMP + Diphosphate <=> Hypoxanthine + 5-Phospho-alpha-D-ribose 1-diphosphate (R01132, EC 2.4.2.8). Catalysed by hypoxanthine phosphoribosyltransferase: hpt (K0H81_16385).
* dGTP => Deoxyguanosine. dGTP + H2O <=> Deoxyguanosine + Triphosphate (R01856, EC 3.1.5.1). Catalysed by dGTPase: K0H81_10175.
* dGMP => Deoxyguanosine. dGMP + H2O <=> Deoxyguanosine + Orthophosphate (R01968, EC 3.1.3.5, 3.1.3.89). Catalysed by 5'-nucleotidase: K0H81_13625; 5'-nucleotidase: K0H81_12315; 5'/3'-nucleotidase: surE; 5'-deoxynucleotidase: yfbR (K0H81_10170); 5'-nucleotidase / UDP-sugar diphosphatase: ushA.
* Deoxyguanosine <=> Guanine. Deoxyguanosine + Orthophosphate <=> Guanine + 2-Deoxy-D-ribose 1-phosphate (R01969, EC 2.4.2.1). Catalysed by purine-nucleoside phosphorylase: deoD.
* Guanine => GMP. GMP + Diphosphate <=> Guanine + 5-Phospho-alpha-D-ribose 1-diphosphate (R01229, EC 2.4.2.8). Catalysed by hypoxanthine phosphoribosyltransferase: hpt.
* dGMP <=> dGDP. ATP + dGMP <=> ADP + dGDP (R02090, EC 2.7.4.8). Catalysed by guanylate kinase: gmk.
* CMP => Cytosine. CMP + H2O <=> Cytosine + D-Ribose 5-phosphate (R00510, EC 3.2.2.10). Catalysed by pyrimidine/purine-5'-nucleotide nucleosidase: ppnN.
* Uracil => UMP. UMP + Diphosphate <=> Uracil + 5-Phospho-alpha-D-ribose 1-diphosphate (R00966, EC 2.4.2.9). Catalysed by uracil phosphoribosyltransferase: upp (K0H81_12300).
* UMP => Uridine. UMP + H2O <=> Uridine + Orthophosphate (R00963, EC 3.1.3.5, 3.1.3.-). Catalysed by 5'-nucleotidase: K0H81_13625; 5'-nucleotidase: K0H81_12315; 5'/3'-nucleotidase: surE; pyrimidine 5'-nucleotidase: yjjG (K0H81_01895); 5'-nucleotidase / UDP-sugar diphosphatase: ushA.
* Uridine => UMP. ATP + Uridine <=> ADP + UMP (R00964, EC 2.7.1.48). Catalysed by uridine kinase: udk (K0H81_11975).
* UMP => Uracil. UMP + H2O <=> Uracil + D-Ribose 5-phosphate (R12955, EC 3.2.2.10). Catalysed by pyrimidine/purine-5'-nucleotide nucleosidase: ppnN.
* Uridine => UMP. GTP + Uridine <=> GDP + UMP (R00968, EC 2.7.1.48). Catalysed by uridine kinase: udk.
* Uridine => Uracil. Uridine + H2O <=> Uracil + D-Ribose (R01080, EC 3.2.2.3, 3.2.2.8). Catalysed by pyrimidine-specific ribonucleoside hydrolase: rihA (K0H81_03620).
* Uridine <=> Uracil. Uridine + Orthophosphate <=> Uracil + alpha-D-Ribose 1-phosphate (R01876, EC 2.4.2.3). Catalysed by uridine phosphorylase: udp (K0H81_17645).
* CMP => Cytidine. CMP + H2O <=> Cytidine + Orthophosphate (R00511, EC 3.1.3.5, 3.1.3.-). Catalysed by 5'-nucleotidase: K0H81_13625; 5'-nucleotidase: K0H81_12315; 5'/3'-nucleotidase: surE; pyrimidine 5'-nucleotidase: yjjG; 5'-nucleotidase / UDP-sugar diphosphatase: ushA.
* Cytidine => CMP. ATP + Cytidine <=> ADP + CMP (R00513, EC 2.7.1.48). Catalysed by uridine kinase: udk.
* CMP <=> CDP. ATP + CMP <=> ADP + CDP (R00512, EC 2.7.4.25). Catalysed by CMP/dCMP kinase: cmk (K0H81_09965).
* Cytidine => CMP. GTP + Cytidine <=> GDP + CMP (R00517, EC 2.7.1.48). Catalysed by uridine kinase: udk.
* Cytidine => Uridine. Cytidine + H2O <=> Uridine + Ammonia (R01878, EC 3.5.4.5). Catalysed by cytidine deaminase: cdd (K0H81_11800).
* Cytidine => Cytosine. Cytidine + H2O <=> Cytosine + D-Ribose (R02137, EC 3.2.2.8). Catalysed by pyrimidine-specific ribonucleoside hydrolase: rihA.
* dCMP => dUMP. dCMP + H2O <=> dUMP + Ammonia (R01663, EC 3.5.4.12). Catalysed by dCMP deaminase: K0H81_04335.
* dUMP => dUDP. ATP + dUMP <=> ADP + dUDP (R02098, EC 2.7.4.9). Catalysed by dTMP kinase: tmk.
* dUMP => Deoxyuridine. dUMP + H2O <=> Deoxyuridine + Orthophosphate (R02102, EC 3.1.3.5, 3.1.3.89, 3.1.3.-). Catalysed by 5'-nucleotidase: K0H81_13625; 5'-nucleotidase: K0H81_12315; 5'/3'-nucleotidase: surE; 5'-deoxynucleotidase: yfbR; pyrimidine 5'-nucleotidase: yjjG; 5'-nucleotidase / UDP-sugar diphosphatase: ushA.
* Deoxyuridine => dUMP. ATP + Deoxyuridine <=> ADP + dUMP (R02099, EC 2.7.1.21). Catalysed by thymidine kinase: K0H81_06720.
* dCMP => Deoxycytidine. dCMP + H2O <=> Deoxycytidine + Orthophosphate (R01664, EC 3.1.3.5, 3.1.3.89, 3.1.3.-). Catalysed by 5'-nucleotidase: K0H81_13625; 5'-nucleotidase: K0H81_12315; 5'/3'-nucleotidase: surE; 5'-deoxynucleotidase: yfbR; pyrimidine 5'-nucleotidase: yjjG; 5'-nucleotidase / UDP-sugar diphosphatase: ushA.
* dCMP <=> dCDP. ATP + dCMP <=> ADP + dCDP (R01665, EC 2.7.4.25). Catalysed by CMP/dCMP kinase: cmk.
* Deoxycytidine => Deoxyuridine. Deoxycytidine + H2O <=> Deoxyuridine + Ammonia (R02485, EC 3.5.4.5). Catalysed by cytidine deaminase: cdd.
* dCTP => dUTP. dCTP + H2O <=> dUTP + Ammonia (R02325, EC 3.5.4.13). Catalysed by dCTP deaminase: dcd (K0H81_11970).
* dTMP => Thymidine. dTMP + H2O <=> Thymidine + Orthophosphate (R01569, EC 3.1.3.5, 3.1.3.89, 3.1.3.-). Catalysed by 5'-nucleotidase: K0H81_13625; 5'-nucleotidase: K0H81_12315; 5'/3'-nucleotidase: surE; 5'-deoxynucleotidase: yfbR; pyrimidine 5'-nucleotidase: yjjG; 5'-nucleotidase / UDP-sugar diphosphatase: ushA.
* Thymidine => dTMP. ATP + Thymidine <=> ADP + dTMP (R01567, EC 2.7.1.21). Catalysed by thymidine kinase: K0H81_06720.
* dTMP => Thymine. dTMP + H2O <=> Thymine + 2-Deoxy-D-ribose 1-phosphate (R12956, EC 3.2.2.10). Catalysed by pyrimidine/purine-5'-nucleotide nucleosidase: ppnN.
* Thymidine <=> Thymine. Thymidine + Orthophosphate <=> Thymine + 2-Deoxy-D-ribose 1-phosphate (R01570, EC 2.4.2.4). Catalysed by thymidine phosphorylase: deoA (K0H81_05565).
* dTTP => dTMP. dTTP + H2O <=> dTMP + Diphosphate (R11323, EC 3.6.1.9). Catalysed by nucleoside triphosphate diphosphatase: mazG (K0H81_14040).
* Inosine <=> IMP. ATP + Inosine <=> ADP + IMP (R01131, EC 2.7.1.73). Catalysed by inosine kinase: K0H81_08520.
* Adenosine <=> Adenine. Adenosine + Orthophosphate <=> Adenine + alpha-D-Ribose 1-phosphate (R01561, EC 2.4.2.1). Catalysed by purine-nucleoside phosphorylase: deoD; purine-nucleoside/S-methyl-5'-thioadenosine phosphorylase / adenosine deaminase: pgeF.
* Xanthine => Xanthosine 5'-phosphate. Xanthosine 5'-phosphate + Diphosphate <=> Xanthine + 5-Phospho-alpha-D-ribose 1-diphosphate (R02142, EC 2.4.2.8). Catalysed by hypoxanthine phosphoribosyltransferase: hpt.
* Xanthosine 5'-phosphate => Xanthosine. Xanthosine 5'-phosphate + H2O <=> Xanthosine + Orthophosphate (R02719, EC 3.1.3.5). Catalysed by 5'-nucleotidase: K0H81_13625; 5'-nucleotidase: K0H81_12315; 5'/3'-nucleotidase: surE; 5'-nucleotidase / UDP-sugar diphosphatase: ushA.
* Xanthosine <=> Xanthine. Xanthosine + Orthophosphate <=> Xanthine + alpha-D-Ribose 1-phosphate (R02297, EC 2.4.2.1). Catalysed by purine-nucleoside phosphorylase: deoD.
* ATP => AMP. ATP + H2O <=> AMP + Diphosphate (R00087, EC 3.6.1.9). Catalysed by nucleoside triphosphate diphosphatase: mazG.
* ATP => dATP. ATP + Formate <=> dATP + CO2 + H2O (R11634, EC 1.1.98.6). Catalysed by ribonucleoside-triphosphate reductase (formate): nrdD (K0H81_07400).
* GTP => GMP. GTP + H2O <=> GMP + Diphosphate (R00426, EC 3.6.1.9). Catalysed by nucleoside triphosphate diphosphatase: mazG.
* GTP => dGTP. GTP + Formate <=> dGTP + CO2 + H2O (R11633, EC 1.1.98.6). Catalysed by ribonucleoside-triphosphate reductase (formate): nrdD.
* UTP => UMP. UTP + H2O <=> UMP + Diphosphate (R00662, EC 3.6.1.9). Catalysed by nucleoside triphosphate diphosphatase: mazG.
* UTP => dUTP. UTP + Formate <=> dUTP + CO2 + H2O (R11635, EC 1.1.98.6). Catalysed by ribonucleoside-triphosphate reductase (formate): nrdD.
* CTP => CMP. CTP + H2O <=> CMP + Diphosphate (R00515, EC 3.6.1.9). Catalysed by nucleoside triphosphate diphosphatase: mazG.
* CTP => dCTP. CTP + Formate <=> dCTP + CO2 + H2O (R11636, EC 1.1.98.6). Catalysed by ribonucleoside-triphosphate reductase (formate): nrdD.
* Guanosine <=> GMP. ATP + Guanosine <=> ADP + GMP (R01228, EC 2.7.1.73). Catalysed by inosine kinase: K0H81_08520.
* XTP => Xanthosine 5'-phosphate. XTP + H2O <=> Xanthosine 5'-phosphate + Diphosphate (R02720, EC 3.6.1.66). Catalysed by XTP/dITP diphosphohydrolase: rdgB (K0H81_14435).
* dIDP <=> dITP. ATP + dIDP <=> ADP + dITP (R03530, EC 2.7.4.6). Catalysed by nucleoside-diphosphate kinase: ndk.
* dITP => 2'-Deoxyinosine 5'-phosphate. dITP + H2O <=> 2'-Deoxyinosine 5'-phosphate + Diphosphate (R03531, EC 3.6.1.66). Catalysed by XTP/dITP diphosphohydrolase: rdgB.
* 2'-Deoxyinosine 5'-phosphate => Deoxyinosine. 2'-Deoxyinosine 5'-phosphate + H2O <=> Deoxyinosine + Orthophosphate (R12958, EC 3.1.3.5, 3.1.3.89). Catalysed by 5'-nucleotidase: K0H81_13625; 5'-nucleotidase: K0H81_12315; 5'/3'-nucleotidase: surE; 5'-deoxynucleotidase: yfbR; 5'-nucleotidase / UDP-sugar diphosphatase: ushA.
* Deoxyinosine <=> Hypoxanthine. Deoxyinosine + Orthophosphate <=> Hypoxanthine + 2-Deoxy-D-ribose 1-phosphate (R02748, EC 2.4.2.1). Catalysed by purine-nucleoside phosphorylase: deoD.
* XTP => XDP. XTP + H2O <=> XDP + Orthophosphate (R12589, EC 3.6.1.73). Catalysed by inosine/xanthosine triphosphatase: yjjX (K0H81_03825).
* ITP => IDP. ITP + H2O <=> IDP + Orthophosphate (R00719, EC 3.6.1.73). Catalysed by inosine/xanthosine triphosphatase: yjjX.
* IDP <=> ITP. ATP + IDP <=> ADP + ITP (R00722, EC 2.7.4.6). Catalysed by nucleoside-diphosphate kinase: ndk.
* dAMP <=> dADP. ATP + dAMP <=> ADP + dADP (R01547, EC 2.7.4.3). Catalysed by adenylate kinase: adk.
* dAMP => Deoxyadenosine. dAMP + H2O <=> Deoxyadenosine + Orthophosphate (R02088, EC 3.1.3.5, 3.1.3.89). Catalysed by 5'-nucleotidase: K0H81_13625; 5'-nucleotidase: K0H81_12315; 5'/3'-nucleotidase: surE; 5'-deoxynucleotidase: yfbR; 5'-nucleotidase / UDP-sugar diphosphatase: ushA.
* Deoxyadenosine => Deoxyinosine. Deoxyadenosine + H2O <=> Deoxyinosine + Ammonia (R02556, EC 3.5.4.4). Catalysed by adenosine deaminase: add.
* Deoxyadenosine <=> Adenine. Deoxyadenosine + Orthophosphate <=> Adenine + 2-Deoxy-D-ribose 1-phosphate (R02557, EC 2.4.2.1). Catalysed by purine-nucleoside phosphorylase: deoD.

This pathway is Nucleotide metabolism - Shewanella halotolerans.
KEGG pathway shao01232
Class: Pathway map

Modules complete in this genome:
* Adenine ribonucleotide biosynthesis, IMP => ADP,ATP (M00049)
* Guanine ribonucleotide biosynthesis, IMP => GDP,GTP (M00050)
* Pyrimidine ribonucleotide biosynthesis, UMP => UDP/UTP,CDP/CTP (M00052)
* Deoxyribonucleotide biosynthesis, ADP/GDP/CDP/UDP => dATP/dGTP/dCTP/dUTP (M00053)
* Pyrimidine deoxyribonucleotide biosynthesis, UDP => dTTP (M00938)
